A KEGG organism pathway
Organism: Pseudoalteromonas sp. SD03 (Prokaryotes > Bacteria > other Gammaproteobacteria > Pseudoalteromonas)
Derived from the reference map by orthology, which does not show that the pathway is active here.
Only part of this genome's gene assignments is listed here.

## Reactions
2-Dehydro-3-deoxy-D-arabino-heptonate 7-phosphate => 3-Dehydroquinate. 2-Dehydro-3-deoxy-D-arabino-heptonate 7-phosphate <=> 3-Dehydroquinate + Orthophosphate (R03083, EC 4.2.3.4). Catalysed by 3-dehydroquinate synthase: aroB (ABZP26_01520).
Shikimate => Shikimate 3-phosphate. ATP + Shikimate <=> ADP + Shikimate 3-phosphate (R02412, EC 2.7.1.71). Catalysed by shikimate kinase: aroK (ABZP26_01515).
Phenylpyruvate <=> L-Phenylalanine. L-Phenylalanine + 2-Oxoglutarate <=> Phenylpyruvate + L-Glutamate (R00694, EC 2.6.1.9). Catalysed by histidinol-phosphate aminotransferase: hisC (ABZP26_19745).
3-(4-Hydroxyphenyl)pyruvate <=> L-Tyrosine. L-Tyrosine + 2-Oxoglutarate <=> 3-(4-Hydroxyphenyl)pyruvate + L-Glutamate (R00734, EC 2.6.1.9). Catalysed by histidinol-phosphate aminotransferase: hisC.

This pathway is Phenylalanine, tyrosine and tryptophan biosynthesis - Pseudoalteromonas sp. SD03.
KEGG pathway pssd00400
Class: Metabolism > Amino acid metabolism
